One subsystem of iCN652 (dxg-9527/mqc), a genome-scale metabolic model of Acinetobacter baumannii AYE: 8 reactions and 7 genes.
The model file names no subsystems; reactions are grouped by the subsystem or pathway that their identifiers have in BiGG, VMH, KEGG or MetaCyc, so a group may be only a fragment of its pathway.

1. UDP-3-O-acetylglucosamine deacetylase, EC 3.5.1.108
   H2O + UDP-3-O-(3-hydroxytetradecanoyl)-N-acetylglucosamine → Acetate + UDP-3-O-(3-hydroxytetradecanoyl)-D-glucosamine  (cytosol)
   Genes: ABAYE0154

2. Lipid A disaccaride synthase, EC 2.4.1.182
   2,3-Bis(3-hydroxytetradecanoyl)-beta-D-glucosaminyl 1-phosphate + UDP-2,3-bis(3-hydroxytetradecanoyl)glucosamine → H+ + Lipid A Disaccharide + UDP C9H11N2O12P2  (cytosol)
   Genes: ABAYE1983

3. Tetraacyldisaccharide 4'kinase, EC 2.7.1.130
   ATP C10H12N5O13P3 + Lipid A Disaccharide → ADP C10H12N5O10P2 + H+ + 2,3,2'3'-Tetrakis(beta-hydroxymyristoyl)-D-glucosaminyl-1,6-beta-D-glucosamine 1,4'-bisphosphate  (cytosol)
   Genes: ABAYE2077

4. 3-deoxy-D-manno-octulosonic acid transferase, EC 2.4.99.12
   CMP-3-deoxy-D-manno-octulosonate + 2,3,2'3'-Tetrakis(beta-hydroxymyristoyl)-D-glucosaminyl-1,6-beta-D-glucosamine 1,4'-bisphosphate → CMP C9H12N3O8P + H+ + KDO-lipid IV(A)  (cytosol)
   Genes: ABAYE0175

5. 3-deoxy-D-manno-octulosonic acid transferase, EC 2.4.99.13
   CMP-3-deoxy-D-manno-octulosonate + KDO-lipid IV(A) → CMP C9H12N3O8P + H+ + KDO(2)-lipid IV(A)  (cytosol)
   Genes: ABAYE0175

6. 3-deoxy -D-manno-octulosonic -acid 8-phosphate synthase, EC 2.5.1.55
   D-Arabinose 5-phosphate + H2O + Phosphoenolpyruvate → 3-Deoxy-D-manno-octulosonate 8-phosphate + Phosphate  (cytosol)
   Genes: ABAYE1668

7. 3-deoxy-manno-octulosonate-8-phosphatase, EC 3.1.3.45
   H2O + 3-Deoxy-D-manno-octulosonate 8-phosphate → 3-Deoxy-D-manno-2-octulosonate + Phosphate  (cytosol)
   Genes: ABAYE2491

8. 3-deoxy-manno-octulosonate cytidylyltransferase, EC 2.7.7.38
   CTP C9H12N3O14P3 + 3-Deoxy-D-manno-2-octulosonate → CMP-3-deoxy-D-manno-octulosonate + Diphosphate  (cytosol)
   Genes: ABAYE2076

Genes: ABAYE0154, ABAYE1983, ABAYE2077, ABAYE0175, ABAYE1668, ABAYE2491, ABAYE2076

Subsystem: Lipopolysaccharide Biosynthesis / Recycling